blankName (saracardoso/Metabolic_Models): Steroid metabolism
Organism: Homo sapiens
73 reactions and 92 genes.

- 3alpha,7alpha,12alpha-trihydroxy-5beta-cholest-24-enoyl-CoA + H2O → (24R,25R)3alpha,7alpha,12alpha,24-tetrahydroxy-5beta-cholestanoyl-CoA in the mitochondria. MAR01644 (EC 4.2.1.107), encoded by ACAA1 and EHHADH and HSD17B4. PMID 10709654. KEGG R04813.
- (24R,25R)3alpha,7alpha,12alpha,24-tetrahydroxy-5beta-cholestanoyl-CoA + NAD+ ⇌ 3alpha,7alpha,12alpha-trihydroxy-5beta-24-oxocholestanoyl-CoA + H+ + NADH in the mitochondria. MAR01651 (EC 1.1.1.35, 1.1.1.211), encoded by HSD17B10 and HADHA and HADH. PMID 10709654. KEGG R04812.
- cholesterol-sulfate + H2O → cholesterol + H+ + sulfate in the cytosol. MAR01920 (EC 3.1.6.2), encoded by STS. PMID 1606923, 10049998. KEGG R08941; MetaNetX MNXR104607, MNXR112432. Closed in the default model.
- cholesterol + STAR → cholesterol-STAR in the cytosol. MAR01924, encoded by STARD7 or STARD8 or STARD13 or STAR or STARD9 or STARD4 or STARD5 or STARD6 or STARD10. PMID 15897605. Closed in the default model.
- cholesterol-STAR → cholesterol + STAR in the mitochondria. MAR01926, no gene assigned. PMID 16973755. Closed in the default model.
- cholesterol + H+ + NADPH + O2 → 22beta-hydroxycholesterol + H2O + NADP+ in the mitochondria. MAR01927 (EC 1.14.13.-), encoded by COQ6 or CYP2E1 or CYP4V2. PMID 9578606, 3024157. KEGG R02723; MetaNetX MNXR107692, MNXR124738. Closed in the default model.
- 22beta-hydroxycholesterol + H+ + NADPH + O2 → 20alpha,22beta dihydroxycholesterol + H2O + NADP+ in the mitochondria. MAR01928 (EC 1.14.15.16), encoded by CYP11A1. PMID 3024157, 9578606. KEGG R04855; MetaNetX MNXR109168, MNXR124740. Closed in the default model.
- 20alpha,22beta dihydroxycholesterol + H+ + NADPH + O2 → 2 H2O + isocaproic-aldehyde + NADP+ + pregnenolone in the mitochondria. MAR01929 (EC 1.14.15.16), encoded by CYP11A1. PMID 9578606, 3024157. KEGG R03933; MetaNetX MNXR108536. Closed in the default model.
- cholesterol + H+ + NADPH + 2 O2 → 2 H2O + isocaproic-aldehyde + NADP+ + pregnenolone in the mitochondria. MAR07935 (EC 1.14.15.6), encoded by CYP11A1. MetaNetX MNXR102249.
- H+ + NADPH + O2 + pregnenolone → 21-hydroxypregnenolone + H2O + NADP+ in the cytosol. Formation of 21-hydroxypregnenolone (EC 1.14.99.10), encoded by CYP21A2. KEGG R03784; MetaNetX MNXR108421. Closed in the default model.
- 21-hydroxypregnenolone + NAD+ → 11-deoxycorticosterone + H+ + NADH in the cytosol. Formation of 11-deoxycorticosterone (EC 1.1.1.145, 5.3.3.1), encoded by HSD3B1 or HSD3B2. KEGG R04163; MetaNetX MNXR108701.
- 17alpha-hydroxypregnenolone + H+ + NADPH + O2 → 17alpha,21-dihydroxypregnenolone + H2O + NADP+ in the cytosol. MAR01948 (EC 1.14.99.10), encoded by CYP21A2. KEGG R04675; MetaNetX MNXR109038. Closed in the default model.
- 17alpha,21-dihydroxypregnenolone + NAD+ → 11-deoxycortisol + H+ + NADH in the cytosol. MAR01949 (EC 1.1.1.145, 5.3.3.1), encoded by HSD3B1 or HSD3B2. KEGG R04849; MetaNetX MNXR109163. Closed in the default model.
- cortisol + H2O + NADP+ → 21-deoxycortisol + H+ + NADPH + O2 in the cytosol. MAR01990 (EC 1.14.99.10), encoded by CYP21A2. KEGG R02838; MetaNetX MNXR107766.
- 21-deoxycortisol + H2O + NADP+ → 11beta-hydroxyprogesterone + H+ + NADPH + O2 in the cytosol. MAR01991 (EC 1.14.99.9), encoded by CYP17A1. KEGG R04852; MetaNetX MNXR109165.
- 11beta-hydroxyprogesterone + H+ + NADPH + O2 → corticosterone + H2O + NADP+ in the cytosol. MAR01992 (EC 1.14.99.10), encoded by CYP21A2. KEGG R03849; MetaNetX MNXR108474.
- 3alpha-hydroxy-5alpha-pregnan-20-one + NADP+ → 5alpha-pregnane-3,20-dione + H+ + NADPH in the cytosol. MAR02003 (EC 1.1.1.213), encoded by AKR1C2 or AKR1C1 or AKR1C3 or AKR1C4. KEGG R08957; MetaNetX MNXR110839. Closed in the default model.
- 5alpha-pregnane-3,20-dione + NADP+ ⇌ H+ + NADPH + progesterone in the cytosol. MAR02002 (EC 1.3.1.30), encoded by SRD5A3 or SRD5A1 or SRD5A2. Rhea 21955, 21952; KEGG R02208; MetaNetX MNXR107374.
- H+ + NADPH + O2 + progesterone → 11beta-hydroxyprogesterone + H2O + NADP+ in the cytosol. MAR01993 (EC 1.14.15.4), encoded by CYP11B1 or CYP11B2. KEGG R02218; MetaNetX MNXR107383. Closed in the default model.
- H+ + NADPH + O2 + progesterone → 11-deoxycorticosterone + H2O + NADP+ in the cytosol. MAR02007 (EC 1.14.99.10), encoded by CYP21A2. PMID 3487786, 3038528. MetaNetX MNXR123737. Closed in the default model.
- H+ + NADPH + progesterone → 20alpha-hydroxy-4-pregnen-3-one + NADP+ in the cytosol. MAR07976, encoded by AKR1C1. KEGG R02209; MetaNetX MNXR95667.
- 20alpha-hydroxy-4-pregnen-3-one + NAD+ → H+ + NADH + progesterone in the cytosol. MAR10066, encoded by AKR1C1. PMID 11013348, 6935192, 10557352, 8172618. KEGG R02207. Closed in the default model.
- 5alpha-pregnane-3,20-dione + H+ + NADH ⇌ allopregnanolone + NAD+ in the cytosol. MAR02004 (EC 1.1.1.50), encoded by AKR1C4. PMID 12416991. MetaNetX MNXR103630.
- allopregnanolone + H+ + NADH + O2 → 21-hydroxyallopregnanolone + H2O + NAD+ in the cytosol. MAR02005 (EC 1.14.99.10), encoded by CYP21A2. PMID 12376740. MetaNetX MNXR103631.
- 11-deoxycorticosterone + H+ + NADPH + O2 → corticosterone + H2O + NADP+ in the mitochondria. MAR02009 (EC 1.14.15.4), encoded by CYP11B1 or CYP11B2. PMID 2592361, 1741400. MetaNetX MNXR124770. Closed in the default model.
- corticosterone + H+ + NADPH + O2 → 18-hydroxycorticosterone + H2O + NADP+ in the mitochondria. MAR02010 (EC 1.14.15.5), encoded by CYP11B2. PMID 2592361, 2256920. MetaNetX MNXR124768. Closed in the default model.
- 18-hydroxycorticosterone + H+ + NADPH + O2 → aldosterone + 2 H2O + NADP+ in the mitochondria. MAR02011 (EC 1.14.15.5), encoded by CYP11B2. PMID 2592361, 2256920. MetaNetX MNXR124766. Closed in the default model.
- bilirubin + 2 UDP-glucuronate → bilirubin-bisglucuronoside + 2 UDP in the endoplasmic reticulum. MAR04766 (EC 2.4.1.17), encoded by UGT2B10 or UGT2A3 or UGT2B28 or UGT3A1 or UGT2B4 or UGT1A6 or UGT3A2 or UGT2B7 or UGT2A1 or UGT2B15 or UGT2B17 or UGT2B11 or UGT1A5 or UGT1A9 or UGT1A1 or UGT1A8 or UGT1A10 or UGT1A3 or UGT1A7 or UGT1A4. PMID 10575553, 12920162, 16399341. KEGG R02389; MetaNetX MNXR105097, MNXR107483. Closed in the default model.
- 2 3,5-diiodo-L-tyrosine + H2O2 → dehydroalanine + 2 H2O + thyroxine in the cytosol. MAR06795 (EC 1.11.1.8), encoded by TPO. KEGG R03208; MetaNetX MNXR108021. Closed in the default model.
- 3,5-diiodo-L-tyrosine + 3-iodo-L-tyrosine + H2O2 → dehydroalanine + 2 H2O + triiodothyronine in the cytosol. MAR06796 (EC 1.11.1.8), encoded by TPO. Closed in the default model.
- NAD+ + pregnenolone → H+ + NADH + progesterone in the cytosol. MAR07930 (EC 5.3.3.1), encoded by HSD3B1 or HSD3B2. KEGG R02216; MetaNetX MNXR100726.
- 11-deoxycorticosterone + H+ + NADPH + 2 O2 → aldosterone + 2 H2O + NADP+ in the mitochondria. MAR07934 (EC 1.14.15.5), encoded by CYP11B2. MetaNetX MNXR102252.
- 17alpha-hydroxypregnenolone + H+ + NADPH + 0.5 O2 → acetaldehyde + dehydroepiandrosterone + H2O + NADP+ in the endoplasmic reticulum. MAR07936 (EC 1.14.99.9), encoded by CYP17A1. MetaNetX MNXR102254. Closed in the default model.
- dehydroepiandrosterone + NAD+ → 4-androstene-3,17-dione + H+ + NADH in the endoplasmic reticulum. MAR07954 (EC 5.3.3.1), encoded by HSD3B1 or HSD3B2. KEGG R01837; MetaNetX MNXR100727. Closed in the default model.
- 4-androstene-3,17-dione + NADPH + 2 O2 → estrone + formate + 2 H2O + NADP+ in the endoplasmic reticulum. MAR07940, encoded by CYP3A43 or CYP2D6 or CYP3A5 or CYP2C18 or CYP2E1 or CYP2J2 or CYP19A1 or CYP1B1 or CYP2C9 or CYP2C8 or CYP1A1 or CYP1A2 or CYP4B1 or CYP2U1 or CYP3A4 or CYP3A7 or CYP2S1 or CYP4F11 or CYP4Z1 or CYP4F12 or CYP4X1 or CYP4F8 or CYP2B6 or CYP2F1 or CYP2A13 or CYP2A7 or CYP2A6 or CYP3A7-CYP3A51P. MetaNetX MNXR102259. Closed in the default model.
- estrone + UDP-glucuronate → estrone-glucuronide + UDP in the endoplasmic reticulum. MAR07962 (EC 2.4.1.17), encoded by UGT1A1 or UGT1A8 or UGT1A10. KEGG R02358; MetaNetX MNXR105096. Closed in the default model.
- estrone + H+ + NADH → estradiol-17beta + NAD+ in the endoplasmic reticulum. MAR07968 (EC 1.1.1.62, 1.1.1.64), encoded by HSD17B6 or HSD17B2 or HSD17B1 or HSD17B7 or HSD17B12 or HSD17B11 or HSD17B8. KEGG R02352; MetaNetX MNXR100722. Closed in the default model.
- estradiol-17beta + UDP-glucuronate → estradiol-17beta 3-glucuronide + UDP in the endoplasmic reticulum. MAR07648 (EC 2.4.1.17), encoded by UGT2B10 or UGT2A3 or UGT2B28 or UGT3A1 or UGT2B4 or UGT1A6 or UGT3A2 or UGT2B7 or UGT2A1 or UGT2B15 or UGT2B17 or UGT2B11 or UGT1A5 or UGT1A9 or UGT1A1 or UGT1A8 or UGT1A10 or UGT1A3 or UGT1A7 or UGT1A4. KEGG R03091; MetaNetX MNXR105102, MNXR107942.
- estradiol-17beta + H+ + NADPH + O2 → estriol + H2O + NADP+ in the endoplasmic reticulum. ESTRr, no gene assigned.
- estriol + UDP-glucuronate → 16-glucuronide-estriol + UDP in the endoplasmic reticulum. MAR07984 (EC 2.4.1.17), encoded by UGT2B28 or UGT2B4 or UGT1A1 or UGT1A8 or UGT1A10. KEGG R04683; MetaNetX MNXR105104. Closed in the default model.
- estrone [endoplasmic reticulum] + H+ [cytosol] + NADPH [endoplasmic reticulum] → estradiol-17beta [endoplasmic reticulum] + NADP+ [endoplasmic reticulum]. MAR02041 (EC 1.1.1.62, 1.1.1.64), encoded by HSD17B6 or HSD17B2 or HSD17B1 or HSD17B7 or HSD17B12 or HSD17B11 or HSD17B8. PMID 19027824. KEGG R02353. Closed in the default model.
- estrone + H+ + NADPH → estradiol-17beta + NADP+ in the endoplasmic reticulum. Testicular 17-Beta-Hydroxysteroid Dehydrogenase (EC 1.1.1.62), encoded by HSD17B7. PMID 12732193. MetaNetX MNXR100715.
- 4-androstene-3,17-dione + H+ + NADH → NAD+ + testosterone in the endoplasmic reticulum. MAR07955 (EC 1.1.1.239), encoded by HSD17B6 or HSD17B2 or HSD17B8. KEGG R01836; MetaNetX MNXR100716. Closed in the default model.
- NADPH + 2 O2 + testosterone → estradiol-17beta + formate + 2 H2O + NADP+ in the endoplasmic reticulum. MAR07941, encoded by CYP3A43 or CYP2D6 or CYP3A5 or CYP2C18 or CYP2E1 or CYP2J2 or CYP19A1 or CYP1B1 or CYP2C9 or CYP2C8 or CYP1A1 or CYP1A2 or CYP4B1 or CYP2U1 or CYP3A4 or CYP3A7 or CYP2S1 or CYP4F11 or CYP4Z1 or CYP4F12 or CYP4X1 or CYP4F8 or CYP2B6 or CYP2F1 or CYP2A13 or CYP2A7 or CYP2A6 or CYP3A7-CYP3A51P. MetaNetX MNXR102260. Closed in the default model.
- H+ + NADPH + O2 + testosterone → 19-hydroxytestosterone + H2O + NADP+ in the endoplasmic reticulum. MAR07957 (EC 1.14.14.1), encoded by CYP3A43 or CYP2D6 or CYP3A5 or CYP2C18 or CYP2E1 or CYP2J2 or CYP19A1 or CYP1B1 or CYP2C9 or CYP2C8 or CYP1A1 or CYP1A2 or CYP4B1 or CYP2U1 or CYP3A4 or CYP3A7 or CYP2C19 or CYP2S1 or CYP4F11 or CYP4Z1 or CYP4F12 or CYP4X1 or CYP4F8 or CYP2B6 or CYP2F1 or CYP2A13 or CYP2A7 or CYP2A6 or CYP3A7-CYP3A51P. MetaNetX MNXR102285. Closed in the default model.
- H+ + NADPH + O2 + testosterone → 6beta-hydroxytestosterone + H2O + NADP+ in the endoplasmic reticulum. MAR07958 (EC 1.14.14.1), encoded by CYP3A7 or CYP3A7-CYP3A51P. MetaNetX MNXR102287. Closed in the default model.
- testosterone + UDP-glucuronate → testosterone glucuronide + UDP in the endoplasmic reticulum. MAR07959 (EC 2.4.1.17), encoded by UGT2B28 or UGT2B7 or UGT2B17 or UGT1A1 or UGT1A8 or UGT1A10. KEGG R02502; MetaNetX MNXR105099. Closed in the default model.
- 17alpha-hydroxypregnenolone + NAD+ → 17alpha-hydroxyprogesterone + H+ + NADH in the endoplasmic reticulum. MAR07939 (EC 5.3.3.1), encoded by HSD3B1 or HSD3B2. KEGG R03327; MetaNetX MNXR100728. Closed in the default model.
- 17alpha-hydroxyprogesterone + H+ + NADPH + O2 → 11-deoxycortisol + H2O + NADP+ in the endoplasmic reticulum. MAR07928 (EC 1.14.99.10), encoded by CYP21A2. MetaNetX MNXR102263.
- 17alpha-hydroxyprogesterone + H+ + NADPH + 0.5 O2 → 4-androstene-3,17-dione + acetaldehyde + H2O + NADP+ in the endoplasmic reticulum. MAR07938 (EC 1.14.99.9), encoded by CYP17A1. MetaNetX MNXR102257. Closed in the default model.
- cortisone + H+ + NADPH → cortisol + NADP+ in the endoplasmic reticulum. MAR07942 (EC 1.1.1.146), encoded by HSD11B1. KEGG R02836; MetaNetX MNXR100713. Closed in the default model.
- cortisol + H+ + NADPH → 11beta-hydroxyandrost-4-ene-3,17-dione + acetaldehyde + H2O + NADP+ in the endoplasmic reticulum. RE2768R (EC 2.3.1.65), encoded by CYP17A1. PMID 10049998. MetaNetX MNXR103724.
- cortisone + H+ + NADH → cortisol + NAD+ in the endoplasmic reticulum. MAR07943 (EC 1.1.1.-), encoded by HSD11B2. Rhea 50211, 50208; KEGG R02834; MetaNetX MNXR100714. Closed in the default model.
- estrone 3-sulfate + H2O → estrone + H+ + sulfate in the endoplasmic reticulum. MAR07945 (EC 3.1.6.2), encoded by STS. Rhea 31056, 31055; KEGG R03980; MetaNetX MNXR104606.
- H2O + pregnenolone sulfate → H+ + pregnenolone + sulfate in the endoplasmic reticulum. MAR07948 (EC 3.1.6.2), encoded by STS. KEGG R08942; MetaNetX MNXR104608. Closed in the default model.
- NAD+ + pregnenolone → H+ + NADH + progesterone in the endoplasmic reticulum. MAR07931 (EC 5.3.3.1), encoded by HSD3B1 or HSD3B2. KEGG R02216; MetaNetX MNXR100726. Closed in the default model.
- H+ + NADPH + O2 + progesterone → 11-deoxycorticosterone + H2O + NADP+ in the endoplasmic reticulum. MAR07932 (EC 1.14.99.10), encoded by CYP21A2. MetaNetX MNXR102262. Closed in the default model.
- H+ + NADPH + O2 + progesterone → 17alpha-hydroxyprogesterone + H2O + NADP+ in the endoplasmic reticulum. MAR07937 (EC 1.14.99.9), encoded by CYP17A1. MetaNetX MNXR102256. Closed in the default model.
- cholesterol-sulfate + H2O → cholesterol + H+ + sulfate in the endoplasmic reticulum. MAR07950 (EC 3.1.6.2), encoded by STS. KEGG R08941; MetaNetX MNXR104607. Closed in the default model.
- dehydroepiandrosterone sulfate + H2O → dehydroepiandrosterone + H+ + sulfate in the endoplasmic reticulum. MAR07952 (EC 3.1.6.2), encoded by STS. KEGG R03404; MetaNetX MNXR104605. Closed in the default model.
- androsterone + UDP-glucuronate → androsterone-glucuronide + UDP in the endoplasmic reticulum. MAR07965 (EC 2.4.1.17), encoded by UGT2B28 or UGT2B7 or UGT2B17 or UGT1A1 or UGT1A8 or UGT1A10. KEGG R02478; MetaNetX MNXR105098.
- androsterone + H+ + NADPH + 1.5 O2 → 16alpha-hydroxydehydroepiandrosterone + 2 H2O + NADP+ in the endoplasmic reticulum. MAR07970 (EC 1.1.1.270), encoded by HSD17B7. MetaNetX MNXR100723.
- 16alpha-hydroxydehydroepiandrosterone + H+ + NADH → 5alpha-androstane-3,17-dione + H2O + NAD+ in the endoplasmic reticulum. MAR07971 (EC 5.3.3.1), encoded by HSD3B1 or HSD3B2. MetaNetX MNXR100729.
- 16alpha-hydroxydehydroepiandrosterone + H+ + NADPH → 5alpha-androstane-3,17-dione + H2O + NADP+ in the endoplasmic reticulum. MAR07972 (EC 5.3.3.1), encoded by HSD3B1 or HSD3B2. MetaNetX MNXR100730. Closed in the default model.
- 17alpha-hydroxypregnenolone + NAD+ → 17alpha-hydroxyprogesterone + H+ + NADH in the cytosol. MAR07973 (EC 5.3.3.1), encoded by HSD3B1 or HSD3B2. KEGG R03327; MetaNetX MNXR100728. Closed in the default model.
- 17alpha-hydroxyprogesterone + H+ + NADPH + O2 → 21-deoxycortisol + H2O + NADP+ in the cytosol. MAR01989 (EC 1.14.15.4), encoded by CYP11B1 or CYP11B2. KEGG R03329; MetaNetX MNXR108097. Closed in the default model.
- 5-alpha-dihydrotestosterone + PAPS → 5alpha-dihydrotestosterone-sulfate + H+ + PAP in the cytosol. MAR07974 (EC 2.8.2.14), encoded by SULT2A1. MetaNetX MNXR95058. Closed in the default model.
- PAPS + testosterone → H+ + PAP + testosterone sulfate in the cytosol. MAR07978 (EC 2.8.2.14), encoded by SULT2A1. MetaNetX MNXR104957. Closed in the default model.
- etiocholanolone + UDP-glucuronate → etiocholan-3alpha-ol-17-one 3-glucuronide + UDP in the endoplasmic reticulum. MAR07980 (EC 2.4.1.17), encoded by UGT1A1 or UGT1A8 or UGT1A10. KEGG R04352; MetaNetX MNXR105103.
- 5-alpha-dihydrotestosterone + UDP-glucuronate → 5alpha-dihydrotestosterone-glucuronide + UDP in the endoplasmic reticulum. MAR07987 (EC 2.4.1.17), encoded by UGT2B28 or UGT2B4 or UGT1A1 or UGT1A8 or UGT1A10. MetaNetX MNXR105105. Closed in the default model.
- bilirubin + UDP-glucuronate ⇌ bilirubin-monoglucuronoside + UDP in the endoplasmic reticulum. UDP-Glucuronosyltransferase 1-10 Precursor, Microsomal (EC 2.4.1.17), encoded by UGT1A8. PMID 7945246. MetaNetX MNXR96258.
- 4-androstene-3,17-dione + H+ + NADPH + O2 → H2O + NADP+ + 19-Hydroxyandrost-4-Ene-3,17-Dione in the cytosol. Hydroxylation of Androst-4-Ene-3, 17-Dione (EC 1.14.14.1), encoded by CYP2D6. PMID 21962087. Closed in the default model.
- 16alpha-hydroxyestrone + H+ + NADH → estriol + NAD+ in the endoplasmic reticulum. ESTR2r (EC 6.2.1.2), no gene assigned. Closed in the default model.